AGORA2 Salmonella enterica subsp enterica serovar Heidelberg str B182: Purine catabolism
Organism: Salmonella enterica subsp enterica serovar Heidelberg str B182
17 reactions and 22 genes.

reaction | equation | compartment | EC | gene rule | PMID
5aizc decarboxylase | 5-amino-1-(5-phospho-D-ribosyl)imidazole-4-carboxylate + H+ -> 5-amino-1-(5-phospho-D-ribosyl)imidazole + CO2 | cytosol | 4.1.1.21 | (SU5_RS06550 and SU5_RS06545) or SU5_RS06545 or SU5_RS06550 | -
5-Hydroxyisourate amidohydrolase | 5-Hydroxyisourate + H2O <-> 5-Hydroxy-2-oxo-4-ureido-2,5-dihydro-1H-imidazole-5-carboxylate + H+ | cytosol | - | WP_000126610.1 or SU5_RS09585 or WP_000459930.1 | -
Adenosine Deaminase | Adenosine + H2O + H+ -> Inosine + Ammonium | cytosol | 3.5.4.4 | WP_000565565.1 or SU5_RS11135 | -
Purine-Nucleoside Phosphorylase (Inosine) | Inosine + phosphate <-> Hypoxanthine + alpha-D-Ribose 1-phosphate | cytosol | 2.4.2.1, 2.4.2.15 | SU5_RS03350 or SU5_RS16065 or (WP_000224870.1 or WP_001119748.1) | -
Purine-Nucleoside Phosphorylase (Deoxyinosine) | Deoxyinosine + phosphate <-> 2-Deoxy-D-ribose 1-phosphate + Hypoxanthine | cytosol | 2.4.2.1, 2.4.2.4 | SU5_RS03350 or SU5_RS16065 or (WP_001119748.1 or WP_000224870.1) | -
Purine-Nucleoside Phosphorylase (Deoxyadenosine) | 2-deoxyadenosine + phosphate <-> 2-Deoxy-D-ribose 1-phosphate + Adenine | cytosol | 2.4.2.1 | SU5_RS03350 or SU5_RS16065 or (WP_001119748.1 or WP_000224870.1) | -
Purine-Nucleoside Phosphorylase (Deoxyguanosine) | Deoxyguanosine + phosphate <-> 2-Deoxy-D-ribose 1-phosphate + Guanine | cytosol | 2.4.2.1, 2.4.2.4 | SU5_RS03350 or SU5_RS16065 or (WP_001119748.1 or WP_000224870.1) | -
Guanine Deaminase | Guanine + H2O + H+ -> Ammonium + Xanthine | cytosol | 3.5.4.3 | WP_000565565.1 or SU5_RS11135 | -
Xanthine phosphoribosyltransferase, reversible | Diphosphate + Xanthosine 5-phosphate <-> 5-Phospho-alpha-D-ribose 1-diphosphate + Xanthine | cytosol | 2.4.2.22, 2.4.2.8 | SU5_RS04390 or SU5_RS05175 or WP_001292018.1 | -
Purine-Nucleoside Phosphorylase (Guanosine) | Guanosine + phosphate <-> Guanine + alpha-D-Ribose 1-phosphate | cytosol | 2.4.2.1, 2.4.2.15 | SU5_RS03350 or SU5_RS16065 or (WP_000224870.1 or WP_001119748.1) | -
Purine nucleoside:orthophosphate ribosyltransferase | Nebularine + phosphate <-> Purine + alpha-D-Ribose 1-phosphate | cytosol | - | WP_000224870.1 or WP_001119748.1 | -
adenosine hydrolase | Adenosine + H2O -> Adenine + D-ribose | cytosol | 3.2.2.8 | SU5_RS03755 | -
allantoinase | Allantoin + H2O -> allantoate + H+ | cytosol | 3.5.2.5 | SU5_RS06495 | -
Allantoate amidinohydrolase | allantoate + H2O <-> (-)-Ureidoglycolate + Urea | cytosol | 3.5.3.4 | WP_000195682.1 | -
ureidoglycolate dehydrogenase | NAD+ + (-)-Ureidoglycolate -> H+ + NADH + Oxalureate | cytosol | 1.1.1.154 | (WP_000104231.1 or WP_000703935.1 or SU5_RS06520) or (WP_000703935.1 or SU5_RS06520 or WP_000104231.1) | -
(S)-urdglyc[c]:nad[c]P+ oxidoreductase | NADP+ + (-)-Ureidoglycolate <-> H+ + NADPH + Oxalureate | cytosol | 1.1.1.154 | (WP_000104231.1 or SU5_RS06520 or WP_000703935.1) or (WP_000104231.1 or SU5_RS06520 or WP_000703935.1) | -
5-Nucleotidase (IMP) | H2O + IMP -> Inosine + phosphate | cytosol | 3.1.3.5, 3.1.3.99 | SU5_RS06355 or SU5_RS01120 | -